# Taurine and hypotaurine metabolism - Bacillus sp. SB49
KEGG pathway basb00430
Organism: Bacillus sp. SB49 (Prokaryotes > Bacteria > Bacilli > Bacillus)
Genes are placed on KEGG's reference pathway by orthology. The organism may not use every step.
Class: Metabolism > Metabolism of other amino acids

Phosphate acetyltransferase-acetate kinase pathway, acetyl-CoA => acetate (module M00579, complete in this genome):
1. Acetyl-CoA <=> Acetyl phosphate. Acetyl-CoA + Orthophosphate <=> CoA + Acetyl phosphate (R00230, EC 2.3.1.8). Catalysed by phosphate acetyltransferase: pta (M662_17550).
2. Acetyl phosphate <=> Acetate. ATP + Acetate <=> ADP + Acetyl phosphate (R00315, EC 2.7.2.1). Catalysed by acetate kinase: M662_13305.

Further reactions:
  L-Cysteine => 3-Sulfino-L-alanine. L-Cysteine + Oxygen <=> 3-Sulfino-L-alanine (R00893, EC 1.13.11.20). Catalysed by cysteine dioxygenase: M662_01665.
  L-Glutamate => 2-Oxoglutarate. L-Glutamate + NAD+ + H2O <=> 2-Oxoglutarate + Ammonia + NADH + H+ (R00243, EC 1.4.1.2). Catalysed by glutamate dehydrogenase: M662_10455.
  Taurine => 5-L-Glutamyl-taurine. (5-L-Glutamyl)-peptide + Taurine <=> Peptide + 5-L-Glutamyl-taurine (R01687, EC 2.3.2.2). Catalysed by gamma-glutamyltranspeptidase / glutathione hydrolase: M662_14485, M662_15330.
  Taurine + Pyruvate <=> Sulfoacetaldehyde + L-Alanine (R05652, EC 2.6.1.77). Catalysed by taurine-pyruvate aminotransferase: M662_06220.
  L-Alanine <=> Pyruvate. L-Alanine + NAD+ + H2O <=> Pyruvate + Ammonia + NADH + H+ (R00396, EC 1.4.1.1). Catalysed by alanine dehydrogenase: ald (M662_13280), ald (M662_14955).

Modules complete in this genome:
  Phosphate acetyltransferase-acetate kinase pathway, acetyl-CoA => acetate (M00579)
